Cardiolipin Biosynthesis CL(i-16:0/a-17:0/i-18:0/i-21:0) (PW578781)

Organism: Bos taurus
Category: Metabolic
Propagated by homology from PW375110

Reactions among these elements:
1. Dihydroxyacetone phosphate + NADH => Glycerol 3-phosphate + NAD; catalyst: Glycerol-3-phosphate dehydrogenase [NAD(+)], cytoplasmic (GPD1)

Proteins:
Glycerol-3-phosphate dehydrogenase [NAD(+)], cytoplasmic (GPD1, Q5EA88); Glycerol-3-phosphate dehydrogenase [NAD(+)], cytoplasmic (GPD1, Q2HJE6); Phosphatidate cytidylyltransferase 2 (CDS2, A0JNC1); CDP-diacylglycerol--glycerol-3-phosphate 3-phosphatidyltransferase, mitochondrial (PGS1, Q2KJ28); Glycerol-3-phosphate acyltransferase; 1-Acyl-sn-glycerol-3-phosphate acyltransferase epsilon; Phosphatidylglycerophosphatase and protein-tyrosine phosphatase 1; Cardiolipin synthase

Genes in the diagram:
GPAM, AGPAT4, PTPMT1, CRLS1

Metabolites:
Anteisoheptadecanoyl-CoA; CDP-DG(i-16:0/a-17:0); CDP-DG(i-18:0/i-21:0); Coenzyme A; Cytidine monophosphate; Cytidine triphosphate; Dihydroxyacetone phosphate; Glycerol 3-phosphate; Hydrogen Ion; Isohexadecanoyl-CoA; NAD; NADH; PG(16:0/16:0); Phosphate; Pyrophosphate; Water

Summary:
Cardiolipin (CL) is an important component of the inner mitochondrial membrane where it constitutes about 20% of the total lipid composition. It is essential for the optimal function of numerous enzymes that are involved in mitochondrial energy metabolism (Wikipedia). Cardiolipin biosynthesis occurs mainly in the mitochondria, but there also exists an alternative synthesis route for CDP-diacylglycerol that takes place in the endoplasmic reticulum. This second route may supplement this pathway. All membrane-localized enzymes are coloured dark green in the image. First, dihydroxyacetone phosphate (or glycerone phosphate) from glycolysis is used by the cytosolic enzyme glycerol-3-phosphate dehydrogenase [NAD(+)] to synthesize sn-glycerol 3-phosphate. Second, the mitochondrial outer membrane enzyme glycerol-3-phosphate acyltransferase esterifies an acyl-group to the sn-1 position of sn-glycerol 3-phosphate to form 1-acyl-sn-glycerol 3-phosphate (lysophosphatidic acid or LPA). Third, the enzyme 1-acyl-sn-glycerol-3-phosphate acyltransferase converts LPA into phosphatidic acid (PA or 1,2-diacyl-sn-glycerol 3-phosphate) by esterifying an acyl-group to the sn-2 position of the glycerol backbone. PA is then transferred to the inner mitochondrial membrane to continue cardiolipin synthesis. Fourth, magnesium-dependent phosphatidate cytidylyltransferase catalyzes the conversion of PA into CDP-diacylglycerol. Fifth, CDP-diacylglycerol--glycerol-3-phosphate 3-phosphatidyltransferase synthesizes phosphatidylglycerophosphate (PGP). Sixth, phosphatidylglycerophosphatase and protein-tyrosine phosphatase dephosphorylates PGP to form phosphatidylglycerol (PG). Last, cardiolipin synthase catalyzes the synthesis of cardiolipin by transferring a phosphatidyl group from a second CDP-diacylglycerol to PG. It requires a divalent metal cation cofactor.